Peptidoglycan biosynthesis in [Bacteroides] sp. CAG:709 (metagenomic species pangenome msp_0416)
Subsystem of Gut microbiome atlas model msp_0416, a genome-scale metabolic model of [Bacteroides] sp. CAG:709 (metagenomic species pangenome msp_0416). It holds 8 reactions.
The model file names no subsystems; reactions are grouped by the subsystem or pathway that their identifiers have in BiGG, VMH, KEGG or MetaCyc, so a group may be only a fragment of its pathway.

1. UDP-N-acetylmuramoyl-L-alanyl-D-glutamyl-L-lysine:alanyl-D-alanine, EC 6.3.2.10
   ATP + Ala-Ala + UDP-N-acetylmuramoyl-L-alanyl-D-glutamyl-L-lysine => ADP + Phosphate + H+ + UDP-N-acetylmuramoyl-L-alanyl-D-glutamyl-L-lysyl-D-alanyl-D-alanine  (cytosol)

2. UDP-N-acetylmuramoyl-L-alanyl-D-glutamyl-L-lysine:alanyl-D-alanine, EC 6.3.2.10
   ATP + Ala-Ala + UDP-N-acetylmuramoyl-L-alanyl-gamma-D-glutamyl-L-lysine => ADP + Phosphate + H+ + UDPMurAc(oyl-L-Ala-D-gamma-Glu-L-Lys-D-Ala-D-Ala)  (cytosol)

3. UDPMurAc(oyl-L-Ala-D-gamma-Glu-L-Lys-D-Ala-D-Ala):undecaprenyl-, EC 2.7.8.13
   Undecaprenylphosphate + UDPMurAc(oyl-L-Ala-D-gamma-Glu-L-Lys-D-Ala-D-Ala) <=> UMP + MurAc(oyl-L-Ala-D-gamma-Glu-L-Lys-D-Ala-D-Ala)-diphospho- undecaprenol  (cytosol)

4. UDPMurAc(oyl-L-Ala-D-gamma-Glu-L-Lys-D-Ala-D-Ala):undecaprenyl-, EC 2.7.8.13
   Undecaprenylphosphate + UDP-N-acetylmuramoyl-L-alanyl-D-glutamyl-6-carboxy-L-lysyl-D-alanyl- D-alanine <=> UMP + Undecaprenyl-diphospho-N-acetylmuramoyl-L-alanyl-D-glutamyl-meso-2-6-diaminopimeloyl-D-alanyl-D-alanine  (cytosol)

5. UDP-N-acetylglucosamine-N-acetylmuramyl-(pentapeptide)pyrophosphoryl-undecaprenol N-acetylglucosamine transferase, EC 2.4.1.227
   UDP-N-acetylglucosamine + Undecaprenyl-diphospho-N-acetylmuramoyl-L-alanyl-D-glutamyl-meso-2-6-diaminopimeloyl-D-alanyl-D-alanine <=> UDP + Undecaprenyl-diphospho-N-acetylmuramoyl--N-acetylglucosamine-L-ala-D-glu-meso-2-6-diaminopimeloyl-D-ala-D-ala  (cytosol)

6. UDP-N-acetylglucosamine-N-acetylmuramyl-(pentapeptide)pyrophosphoryl-undecaprenol N-acetylglucosamine transferase, EC 2.4.1.227
   UDP-N-acetylglucosamine + MurAc(oyl-L-Ala-D-gamma-Glu-L-Lys-D-Ala-D-Ala)-diphospho- undecaprenol <=> UDP + Undecaprenyl-diphospho-N-acetylmuramoyl-(N-acetylglucosamine)-L-alanyl-gamma-D-glutamyl-L-lysyl-D-alanyl-D-alanine  (cytosol)

7. Undecaprenyl-diphospho-N-acetylmuramoyl-(N-acetylglucosamine)-, EC 6.3.1.2
   ATP + NH3 + Undecaprenyl-diphospho-N-acetylmuramoyl-(N-acetylglucosamine)-L-alanyl-gamma-D-glutamyl-L-lysyl-D-alanyl-D-alanine => ADP + Phosphate + H+ + Undecaprenyl-diphospho-N-acetylmuramoyl-(N-acetylglucosamine)-L-alanyl-D-isoglutaminyl-L-lysyl-D-alanyl-D-alanine  (cytosol)

8. Undecaprenyl-diphosphate phosphohydrolase, EC 3.6.1.27
   H2O + Bactoprenyl diphosphate => Phosphate + H+ + Undecaprenylphosphate  (cytosol)